Monoterpenoid biosynthesis in an organism or community that the file does not name
Subsystem of Model Exported from COBRA Toolbox (ashi198/GSMM_internship), a genome-scale metabolic model of an organism or community that the file does not name. It holds 5 reactions and 3 genes.

1. (-)-trans-Carveol:NADP+ oxidoreductase (R03114)
   NADP+ + (-)-trans-Carveol ⇌ NADPH + H+ + (-)-Carvone  (unknownCompartment1)
   Genes: WP_029223568.1
   Note: Included by getKEGGModelForOrganism (using HMMs)

2. (+)-trans-carveol: NAD+ oxidoreductase (R06117)
   NAD+ + (+)-trans-Carveol ⇌ NADH + H+ + (+)-(S)-Carvone  (unknownCompartment1)
   Genes: WP_029223568.1
   Note: Included by getKEGGModelForOrganism (using HMMs)

3. geranyl-diphosphate diphosphohydrolase (R08396)
   H2O + Geranyl diphosphate ⇌ Diphosphate + Geraniol  (unknownCompartment1)
   Genes: WP_017104567.1
   Note: Included by getKEGGModelForOrganism (using HMMs)

4. (R)-ipsdienol:NAD+ oxidoreductase (R10918)
   NAD+ + (R)-Ipsdienol ⇌ NADH + H+ + Ipsdienone  (unknownCompartment1)
   Genes: WP_017111083.1
   Note: Included by getKEGGModelForOrganism (using HMMs)

5. (R)-ipsdienol:NADP+ oxidoreductase (R10919)
   NADP+ + (R)-Ipsdienol ⇌ NADPH + H+ + Ipsdienone  (unknownCompartment1)
   Genes: WP_017111083.1
   Note: Included by getKEGGModelForOrganism (using HMMs)

Genes: WP_029223568.1, WP_017104567.1, WP_017111083.1